Sphingolipid metabolism in Lactobacillus gallinarum
Subsystem of Lactobacillus gallinarum strain An115 (Tjmoutinho/Lactobacillus), a genome-scale metabolic model of Lactobacillus gallinarum. It holds 4 reactions and 3 genes.
The model file names no subsystems; reactions are grouped by the subsystem or pathway that their identifiers have in BiGG, VMH, KEGG or MetaCyc, so a group may be only a fragment of its pathway.

- H2O + LacCer <-> Galactose + Glucocerebroside in the cytosol. beta-D-Galactosyl-1,4-beta-D-glucosylceramide galactohydrolase (EC 3.2.1.23), encoded by 52242_._7_._peg_._1282.
- H2O + LacCer <-> beta D-Galactose + Glucocerebroside in the cytosol. beta-D-Galactosyl-1,4-beta-D-glucosylceramide galactohydrolase (EC 3.2.1.23), encoded by 52242_._7_._peg_._1282.
- H2O + Sphingomyelin <-> H+ + Ceramide + Phosphocholine in the cytosol. Sphingomyelin cholinephosphohydrolase (EC 3.1.4.12), encoded by 52242_._7_._peg_._1964.
- Neu5Ac + Cerebroside <-> H2O + GM4 in the cytosol. Acylneuraminyl hydrolase (EC 3.2.1.18), encoded by 52242_._7_._peg_._769.

Genes: 52242_._7_._peg_._1282, 52242_._7_._peg_._1964, 52242_._7_._peg_._769